2702.98 (emmamglass/bacterialvaginosis_interactions): Propanoate metabolism
Organism: Gardnerella vaginalis
5 reactions and 6 genes.
The model file names no subsystems; reactions are grouped by the subsystem or pathway that their identifiers have in BiGG, VMH, KEGG or MetaCyc, so a group may be only a fragment of its pathway.
Identifiers like gvh:HMPREF9231_0868 are KEGG genes, often of other species, which seem to stand in for this genome's matching genes.

- 1,2-Propanediol + NAD <-> NADH + L-Lactaldehyde + H+ in the cytosol. Propane-1,2-diol:NAD+ oxidoreductase (EC 1.1.1.77), encoded by gvh:HMPREF9231_0868.
- Propionate + ATP <-> Propionyl phosphate + ADP in the cytosol. ATP:propanoate phosphotransferase (EC 2.7.2.1, 2.7.2.15), encoded by gvh:HMPREF9231_0976.
- Phosphate + Propionyl-CoA <-> CoA + Propionyl phosphate in the cytosol. PTAALT-RXN (EC 2.3.1.-, 2.3.1.222, 2.3.1.8), encoded by gvh:HMPREF9231_0975.
- 2-Hydroxybutyrate + NAD <-> NADH + H+ + 2-Oxobutyrate in the cytosol. 2-Hydroxybutyrate:NAD+ oxidoreductase (EC 1.1.1.27), encoded by gvg:HMPREF0421_20527 or gva:HMPREF0424_0663.
- 2-Oxobutyrate + CoA <-> Propionyl-CoA + Formate in the cytosol. 2-Oxobutanoate formate lyase (EC 2.3.1.-, 2.3.1.54), encoded by gvg:HMPREF0421_20633.